Lactobacillus plantarum strain A3 (Tjmoutinho/Lactobacillus): Methane metabolism
Organism: Lactiplantibacillus plantarum
3 reactions and 6 genes.
The model file names no subsystems; reactions are grouped by the subsystem or pathway that their identifiers have in BiGG, VMH, KEGG or MetaCyc, so a group may be only a fragment of its pathway.

reaction | equation | compartment | EC | gene rule | PMID
ATP:D-fructose-6-phosphate 1-phosphotransferase | ATP + D-fructose-6-phosphate ⇌ ADP + H+ + D-fructose-1,6-bisphosphate | cytosol | 2.7.1.11 | 1590_._339_._peg_._507 or (1590_._339_._peg_._21 or 1590_._339_._peg_._3123) | -
D-Fructose-1,6-bisphosphate 1-phosphohydrolase | H2O + D-fructose-1,6-bisphosphate → Phosphate + D-fructose-6-phosphate | cytosol | 3.1.3.11 | 1590_._339_._peg_._1217 or 1590_._339_._peg_._2889 | -
D-fructose-1,6-bisphosphate D-glyceraldehyde-3-phosphate-lyase (glycerone-phosphate-forming) | D-fructose-1,6-bisphosphate ⇌ Glycerone-phosphate + Glyceraldehyde3-phosphate | cytosol | 4.1.2.13 | 1590_._339_._peg_._1066 | -

Genes: 1590_._339_._peg_._507, 1590_._339_._peg_._21, 1590_._339_._peg_._3123, 1590_._339_._peg_._1217, 1590_._339_._peg_._2889, 1590_._339_._peg_._1066